One subsystem of KBase model GCF_000016525.1, a genome-scale metabolic model of Methanobrevibacter smithii ATCC 35061: 4 reactions and 2 genes.
The model file names no subsystems; reactions are grouped by the subsystem or pathway that their identifiers have in BiGG, VMH, KEGG or MetaCyc, so a group may be only a fragment of its pathway.

1. (2S,3S)-3-hydroxy-2-methylbutanoyl-CoA:NAD+ oxidoreductase, EC 1.1.1.178, 1.1.1.35
   NAD + 2-methyl-3-hydroxy-butyryl-CoA <=> NADH + H+ + 2-Methylacetoacetyl-CoA  (cytosol)
   Genes: MSM_RS04860
   KEGG R04203

2. L-Isoleucine:2-oxoglutarate aminotransferase, EC 2.6.1.42
   2-Oxoglutarate + L-Isoleucine <=> L-Glutamate + 3MOP  (cytosol)
   Genes: MSM_RS06075
   KEGG R02199

3. L-Valine:2-oxoglutarate aminotransferase, EC 2.6.1.42, 2.6.1.6
   2-Oxoglutarate + L-Valine <=> L-Glutamate + 3-Methyl-2-oxobutanoate  (cytosol)
   Genes: MSM_RS06075
   KEGG R01214

4. L-Leucine:2-oxoglutarate aminotransferase, EC 2.6.1.42, 2.6.1.6, 2.6.1.67
   2-Oxoglutarate + L-Leucine <=> L-Glutamate + 4MOP  (cytosol)
   Genes: MSM_RS06075
   KEGG R01090

Subsystem: Valine, leucine and isoleucine degradation